2702.519 (emmamglass/bacterialvaginosis_interactions): Methane metabolism
Organism: Gardnerella vaginalis
3 reactions and 3 genes.
The model file names no subsystems; reactions are grouped by the subsystem or pathway that their identifiers have in BiGG, VMH, KEGG or MetaCyc, so a group may be only a fragment of its pathway.
Identifiers like gvg:HMPREF0421_20056 are KEGG genes, often of other species, which seem to stand in for this genome's matching genes.

reaction | equation | compartment | EC | gene rule | PMID
rxn31335_c: Fructose-Bisphosphate Aldolase, Putative | Glycerone-phosphate + Glyceraldehyde3-phosphate <-> D-fructose-1,6-bisphosphate | cytosol | 4.1.2.13 | gvg:HMPREF0421_20056 | -
rxn15964_c: 5,10-methylenetetrahydromethanopterin:glycine hydroxymethyltransferase | H4MPT + L-Serine <-> 5,10-Methylenetetrahydromethanopterin + H2O + Glycine | cytosol | 2.1.2.-, 2.1.2.1 | emt:CPZ25_004365 | -
rxn33380_c: carbon-monoxide,water:ferredoxin oxidoreductase | Reducedferredoxin + CO2 + 3 H+ <-> CO + Oxidizedferredoxin + H2O | cytosol | 1.2.7.4 | cthm:CFE_0172 | -

Genes: gvg:HMPREF0421_20056, emt:CPZ25_004365, cthm:CFE_0172